Fructose and mannose metabolism in Chlorobium phaeobacteroides DSM 266
Subsystem of AGORA2 Chlorobium phaeobacteroides DSM 266, a genome-scale metabolic model of Chlorobium phaeobacteroides DSM 266, version 2.01. It holds 6 reactions and 6 genes.

- D-Fructose 1-phosphate <=> Dihydroxyacetone phosphate + D-Glyceraldehyde in the cytosol. D-Fructose 1-Phosphate D-Glyceraldehyde-3-Phosphate-Lyase (EC 4.1.2.13), encoded by CPHA266_RS06835. Rhea 30854; KEGG R02568; MetaNetX MNXR99460.
- GDP + H+ + D-Mannose 1-phosphate => GDP-alpha-D-mannose(2-) + phosphate in the cytosol. Mannose-1-Phosphate Guanylyltransferase (GDP) (EC 2.7.7.22), encoded by CPHA266_RS13440 or CPHA266_RS12395. Rhea 12908; KEGG R00883; MetaNetX MNXR101376.
- GDP-alpha-D-mannose(2-) => GDP-4-dehydro-6-deoxy-alpha-D-mannose(2-) + H2O in the cytosol. GDP-D-Mannose Dehydratase (EC 4.2.1.47), encoded by CPHA266_RS13520. Rhea 23823; KEGG R00888; MetaNetX MNXR100377.
- GDP-4-dehydro-6-deoxy-alpha-D-mannose(2-) + H+ + NADPH => GDP-L-fucose(2-) + NADP+ in the cytosol. GDP-L-Fucose Synthase (EC 1.1.1.271), encoded by CPHA266_RS13530. Rhea 18888; KEGG R05692; MetaNetX MNXR100108.
- D-Mannose 1-phosphate <=> D-Mannose 6-phosphate in the cytosol. Phosphomannomutase (EC 5.4.2.8), encoded by CPHA266_RS01995. Rhea 11143; KEGG R01818; MetaNetX MNXR101729.
- D-Mannose 6-phosphate <=> D-Fructose 6-phosphate in the cytosol. Mannose-6-Phosphate Isomerase (EC 5.3.1.8), encoded by CPHA266_RS13440. KEGG R01819; MetaNetX MNXR101382.